One subsystem of SRR9206035.asm1 (Gibbons-Lab/2021_microbiome_course_data), a genome-scale metabolic model of an organism or community that the file does not name: 3 reactions and 4 genes.
The model file names no subsystems; reactions are grouped by the subsystem or pathway that their identifiers have in BiGG, VMH, KEGG or MetaCyc, so a group may be only a fragment of its pathway.

reaction | equation | compartment | EC | gene rule | PMID
Phosphoribosylamine---glycine ligase | ATP + Glycine + 5-Phospho-beta-D-ribosylamine <-> ADP + N1-(5-Phospho-D-ribosyl)glycinamide + H+ + Phosphate | cytosol | 6.3.4.13 | k141_22_14 | -
Phosphoribosylformylglycinamidine cyclo-ligase | ATP + 2-(Formamido)-N1-(5-phospho-D-ribosyl)acetamidine -> ADP + 5-amino-1-(5-phospho-D-ribosyl)imidazole + Phosphate + H+ | cytosol | 6.3.3.1 | k141_22_17 | -
Phosphoribosylaminoimidazole carboxylase  ATP dependent | 5-amino-1-(5-phospho-D-ribosyl)imidazole + ATP + CO2 + H2O -> 5-amino-1-(5-phospho-D-ribosyl)imidazole-4-carboxylate + ADP + 2 H+ + Phosphate | cytosol | - | k141_22_21 and k141_22_22 | -

Subsystem: Purine metabolism (De novo)